Pathway: Nucleotide excision repair - Francisella orientalis LADL 07-285A
KEGG pathway fnl03420
Organism: Francisella orientalis LADL 07-285A (Prokaryotes > Bacteria > other Gammaproteobacteria > Francisella)
The steps and any description are KEGG's general ones. This genome's genes are matched to them by orthology.
Class: Genetic Information Processing > Replication and repair

Nucleotide excision repair (NER) is a mechanism to recognize and repair bulky DNA damage caused by compounds, environmental carcinogens, and exposure to UV-light. In humans hereditary defects in the NER pathway are linked to at least three diseases: xeroderma pigmentosum (XP), Cockayne syndrome (CS), and trichothiodystrophy (TTD). The repair of damaged DNA involves at least 30 polypeptides within two different sub-pathways of NER known as transcription-coupled repair (TCR-NER) and global genome repair (GGR-NER). TCR refers to the expedited repair of lesions located in the actively transcribed strand of genes by RNA polymerase II (RNAP II). In GGR-NER the first step of damage recognition involves XPC-hHR23B complex together with XPE complex (in prokaryotes, uvrAB complex). The following steps of GGR-NER and TCR-NER are similar.

Genes
- M973_04390: transcription-repair coupling factor [K03723; EC 5.6.2.4]
- M973_03945: excinuclease ABC subunit A [K03701]
- M973_06740: excinuclease ABC subunit B [K03702]
- M973_09340: DNA helicase II [K03657; EC 5.6.2.4]
- M973_05860: DNA helicase [K03657; EC 5.6.2.4]
- M973_09390: DNA polymerase I [K02335; EC 2.7.7.7]
